One subsystem of AGORA 1.03 Streptococcus mutans ATCC 25175, a genome-scale metabolic model of Streptococcus mutans ATCC 25175: 4 reactions and 6 genes.

- L-cysteinylglycine + Water => L-cysteine + Glycine in the cytosol. Alanyl Aminopeptidase (Cys-Gly) (EC 3.4.11.1, 3.4.11.2, 3.4.11.23), encoded by g.31498.CDS.1154 or g.31498.CDS.1479 or g.31498.CDS.1426.
- ATP + L-cysteine + L-glutamate(1-) => ADP + gamma-L-Glutamyl-L-cysteine + proton + hydrogenphosphate in the cytosol. Gamma-Glutamylcysteine Synthetase (EC 6.3.2.2), encoded by g.31498.CDS.927.
- ATP + gamma-L-Glutamyl-L-cysteine + Glycine => ADP + Reduced glutathione + proton + hydrogenphosphate in the cytosol. Glutathione Synthetase (EC 6.3.2.3), encoded by g.31498.CDS.927.
- 2 Reduced glutathione + Nicotinamide adenine dinucleotide phosphate <=> Oxidized glutathione + proton + Nicotinamide adenine dinucleotide phosphate - reduced in the cytosol. glutathione disulfide reductase, encoded by g.31498.CDS.788 or g.31498.CDS.751.

Subsystem: Glutathione metabolism